One subsystem of tarmod2 (hongzhonglu/AlphaGEM), a genome-scale metabolic model of Saccharomyces cerevisiae S288C: 15 reactions and 12 genes.

reaction | equation | compartment | EC | gene rule | PMID
3,4-dihydroxy-2-butanone-4-phosphate synthase | D-ribulose 5-phosphate -> 2-hydroxy-3-oxobutyl phosphate + formate + H+ | cytosol | 4.1.99.12 | Q5A3V6 | 12595523
riboflavin synthase | 2-hydroxy-3-oxobutyl phosphate + 5-amino-6-(D-ribitylamino)uracil -> 6,7-dimethyl-8-(1-D-ribityl)lumazine + H+ + 2 H2O + phosphate | cytosol | 2.5.1.78 | A0A1D8PDK6 | -
riboflavin synthase | 2 6,7-dimethyl-8-(1-D-ribityl)lumazine + H+ -> 5-amino-6-(D-ribitylamino)uracil + riboflavin | cytosol | 2.5.1.9 | A0A1D8PP67 | -
riboflavin kinase | ATP + riboflavin -> ADP + FMN + H+ | cytosol | 2.7.1.26 | Q5A015 | -
FMN adenylyltransferase | ATP + FMN + H+ -> diphosphate + FAD | cytosol | 2.7.7.2 | A0A1D8PED9 | -
FMN reductase | FMN + 2 H+ + NADH -> FMNH2 + NAD | cytosol | 1.5.1.39 | A0A1D8PHR5 | 15184374
FMN reductase | FMN + 2 H+ + NADPH -> FMNH2 + NADP(+) | cytosol | 1.5.1.39 | A0A1D8PHR5 | 15184374
riboflavin-5-phosphate phosphohydrolase | FMN + H2O <-> phosphate + riboflavin | cytosol | 3.1.3.2 | Q5AMR2 or A0A1D8PS71 or Q59UY6 | -
acid phosphatase (secreted) | FMN + H2O -> phosphate + riboflavin | extracellular space | 3.1.3.2 | Q5AMR2 or A0A1D8PS71 or Q59UY6 | 13405892
GTP cyclohydrolase II | GTP + 3 H2O -> 2,5-diamino-4-hydroxy-6-(5-phosphoribosylamino)pyrimidine + diphosphate + formate + 2 H+ | cytosol | 3.5.4.25 | Q5A1Y2 | -
2,5-diamino-6-ribosylamino-4(3H)-pyrimidinone 5'-phosphate reductase (NADPH) | 2,5-diamino-4-hydroxy-6-(5-phosphoribosylamino)pyrimidine + H+ + NADPH -> 2,5-diamino-6-(5-phosphono)ribitylamino-4(3H)-pyrimidinone + NADP(+) | cytosol | 1.1.1.302 | A0A1D8PFH0 | 9068650
2,5-diamino-6-ribitylamino-4(3H)-pyrimidinone 5'-phosphate deaminase | 2,5-diamino-6-(5-phosphono)ribitylamino-4(3H)-pyrimidinone + H+ + H2O -> 5-amino-6-(5-phosphoribitylamino)uracil + ammonium | cytosol | 3.5.4.26, 5.4.99.28 | A0A1D8PND6 | 9068650
pyrimidine phosphatase | 5-amino-6-(5-phosphoribitylamino)uracil + H2O -> 5-amino-6-(D-ribitylamino)uracil + phosphate | cytosol | - | - | -
riboflavin kinase | ATP + riboflavin -> ADP + FMN + H+ | mitochondrion | 2.7.1.26 | Q5A015 | -
FMN adenylyltransferase | ATP + FMN + H+ -> diphosphate + FAD | mitochondrion | - | A0A1D8PED9 | -

Subsystem: Riboflavin metabolism